SRR9222120.asm1 (Gibbons-Lab/2021_microbiome_course_data): Terpenoid backbone biosynthesis
Organism: an organism or community that the file does not name
4 reactions and 4 genes.
The model file names no subsystems; reactions are grouped by the subsystem or pathway that their identifiers have in BiGG, VMH, KEGG or MetaCyc, so a group may be only a fragment of its pathway.

- Geranylgeranyl diphosphate + Isopentenyl diphosphate -> All trans Pentaprenyl diphosphate + Diphosphate in the cytosol. Geranylgeranyltranstransferase (EC 2.5.1.81), encoded by k141_135_36 or k141_138_77 or k141_146_42.
- Isopentenyl diphosphate + All trans Pentaprenyl diphosphate -> All trans Hexaprenyl diphosphate + Diphosphate in the cytosol. Trans pentaprenyltranstransferase (EC 2.5.1.-), encoded by k141_135_36 or k141_146_42.
- 2-C-methyl-D-erythritol 2,4-cyclodiphosphate + Reduced ferredoxin + H+ <-> Oxidized ferredoxin + 1-hydroxy-2-methyl-2-(E)-butenyl 4-diphosphate + H2O in the cytosol. MECDPDH4E, encoded by k141_68_44.
- 2-C-methyl-D-erythritol 2,4-cyclodiphosphate + Nicotinamide adenine dinucleotide phosphate - reduced -> 1-hydroxy-2-methyl-2-(E)-butenyl 4-diphosphate + H2O + Nicotinamide adenine dinucleotide phosphate in the cytosol. 2C-methyl-D-erythritol 2,4 cyclodiphosphate dehydratase, encoded by k141_68_44.